Carnitine O-palmitoyltransferase 2, mitochondrial (gene CPT2, UniProt P23786, HMDBP00311, locus 1p32); also called CPT II, Carnitine palmitoyltransferase II (part 3 of 26)

Organism: Homo sapiens

Associated metabolites:
TG(15:0/20:1(11Z)/18:4(6Z,9Z,12Z,15Z)); TG(15:0/20:1(11Z)/20:4(8Z,11Z,14Z,17Z)); TG(15:0/20:1(11Z)/20:5(5Z,8Z,11Z,14Z,17Z)); TG(15:0/20:1(11Z)/22:5(7Z,10Z,13Z,16Z,19Z)); TG(15:0/20:1(11Z)/22:6(4Z,7Z,10Z,13Z,16Z,19Z)); TG(15:0/20:1(11Z)/O-18:0); TG(15:0/20:3(5Z,8Z,11Z)/15:0); TG(15:0/20:3(5Z,8Z,11Z)/16:0); TG(15:0/20:3(5Z,8Z,11Z)/18:0); TG(15:0/20:3(5Z,8Z,11Z)/20:0); TG(15:0/20:3(5Z,8Z,11Z)/22:0); TG(15:0/20:3(5Z,8Z,11Z)/24:0); TG(15:0/20:3(5Z,8Z,11Z)/14:1(9Z)); TG(15:0/20:3(5Z,8Z,11Z)/16:1(9Z)); TG(15:0/20:3(5Z,8Z,11Z)/18:1(11Z)); TG(15:0/20:3(5Z,8Z,11Z)/18:1(9Z)); TG(15:0/20:3(5Z,8Z,11Z)/20:1(11Z)); TG(15:0/20:3(5Z,8Z,11Z)/20:3(5Z,8Z,11Z)); TG(15:0/20:3(5Z,8Z,11Z)/22:1(13Z)); TG(15:0/20:3(5Z,8Z,11Z)/24:1(15Z)); TG(15:0/20:3(5Z,8Z,11Z)/18:2(9Z,12Z)); TG(15:0/20:3(5Z,8Z,11Z)/18:3(6Z,9Z,12Z)); TG(15:0/20:3(5Z,8Z,11Z)/20:2n6); TG(15:0/20:3(5Z,8Z,11Z)/20:3n6); TG(15:0/20:3(5Z,8Z,11Z)/20:4(5Z,8Z,11Z,14Z)); TG(15:0/20:3(5Z,8Z,11Z)/22:2(13Z,16Z)); TG(15:0/20:3(5Z,8Z,11Z)/22:4(7Z,10Z,13Z,16Z)); TG(15:0/20:3(5Z,8Z,11Z)/22:5(4Z,7Z,10Z,13Z,16Z)); TG(15:0/20:3(5Z,8Z,11Z)/18:3(9Z,12Z,15Z)); TG(15:0/20:3(5Z,8Z,11Z)/18:4(6Z,9Z,12Z,15Z)); TG(15:0/20:3(5Z,8Z,11Z)/20:4(8Z,11Z,14Z,17Z)); TG(15:0/20:3(5Z,8Z,11Z)/20:5(5Z,8Z,11Z,14Z,17Z)); TG(15:0/20:3(5Z,8Z,11Z)/22:5(7Z,10Z,13Z,16Z,19Z)); TG(15:0/20:3(5Z,8Z,11Z)/22:6(4Z,7Z,10Z,13Z,16Z,19Z)); TG(15:0/20:3(5Z,8Z,11Z)/O-18:0); TG(15:0/22:1(13Z)/15:0); TG(15:0/22:1(13Z)/16:0); TG(15:0/22:1(13Z)/18:0); TG(15:0/22:1(13Z)/20:0); TG(15:0/22:1(13Z)/22:0); TG(15:0/22:1(13Z)/24:0); TG(15:0/22:1(13Z)/14:1(9Z)); TG(15:0/22:1(13Z)/16:1(9Z)); TG(15:0/22:1(13Z)/18:1(11Z)); TG(15:0/22:1(13Z)/18:1(9Z)); TG(15:0/22:1(13Z)/20:1(11Z)); TG(15:0/22:1(13Z)/20:3(5Z,8Z,11Z)); TG(15:0/22:1(13Z)/22:1(13Z)); TG(15:0/22:1(13Z)/24:1(15Z)); TG(15:0/22:1(13Z)/18:2(9Z,12Z)); TG(15:0/22:1(13Z)/18:3(6Z,9Z,12Z)); TG(15:0/22:1(13Z)/20:2n6); TG(15:0/22:1(13Z)/20:3n6); TG(15:0/22:1(13Z)/20:4(5Z,8Z,11Z,14Z)); TG(15:0/22:1(13Z)/22:2(13Z,16Z)); TG(15:0/22:1(13Z)/22:4(7Z,10Z,13Z,16Z)); TG(15:0/22:1(13Z)/22:5(4Z,7Z,10Z,13Z,16Z)); TG(15:0/22:1(13Z)/18:3(9Z,12Z,15Z)); TG(15:0/22:1(13Z)/18:4(6Z,9Z,12Z,15Z)); TG(15:0/22:1(13Z)/20:4(8Z,11Z,14Z,17Z)); TG(15:0/22:1(13Z)/20:5(5Z,8Z,11Z,14Z,17Z)); TG(15:0/22:1(13Z)/22:5(7Z,10Z,13Z,16Z,19Z)); TG(15:0/22:1(13Z)/22:6(4Z,7Z,10Z,13Z,16Z,19Z)); TG(15:0/22:1(13Z)/O-18:0); TG(15:0/24:1(15Z)/15:0); TG(15:0/24:1(15Z)/16:0); TG(15:0/24:1(15Z)/18:0); TG(15:0/24:1(15Z)/20:0); TG(15:0/24:1(15Z)/22:0); TG(15:0/24:1(15Z)/24:0); TG(15:0/24:1(15Z)/14:1(9Z)); TG(15:0/24:1(15Z)/16:1(9Z)); TG(15:0/24:1(15Z)/18:1(11Z)); TG(15:0/24:1(15Z)/18:1(9Z)); TG(15:0/24:1(15Z)/20:1(11Z)); TG(15:0/24:1(15Z)/20:3(5Z,8Z,11Z)); TG(15:0/24:1(15Z)/22:1(13Z)); TG(15:0/24:1(15Z)/24:1(15Z)); TG(15:0/24:1(15Z)/18:2(9Z,12Z)); TG(15:0/24:1(15Z)/18:3(6Z,9Z,12Z)); TG(15:0/24:1(15Z)/20:2n6); TG(15:0/24:1(15Z)/20:3n6); TG(15:0/24:1(15Z)/20:4(5Z,8Z,11Z,14Z)); TG(15:0/24:1(15Z)/22:2(13Z,16Z)); TG(15:0/24:1(15Z)/22:4(7Z,10Z,13Z,16Z)); TG(15:0/24:1(15Z)/22:5(4Z,7Z,10Z,13Z,16Z)); TG(15:0/24:1(15Z)/18:3(9Z,12Z,15Z)); TG(15:0/24:1(15Z)/18:4(6Z,9Z,12Z,15Z)); TG(15:0/24:1(15Z)/20:4(8Z,11Z,14Z,17Z)); TG(15:0/24:1(15Z)/20:5(5Z,8Z,11Z,14Z,17Z)); TG(15:0/24:1(15Z)/22:5(7Z,10Z,13Z,16Z,19Z)); TG(15:0/24:1(15Z)/22:6(4Z,7Z,10Z,13Z,16Z,19Z)); TG(15:0/24:1(15Z)/O-18:0); TG(15:0/18:2(9Z,12Z)/15:0); TG(15:0/18:2(9Z,12Z)/18:0); TG(15:0/18:2(9Z,12Z)/20:0); TG(15:0/18:2(9Z,12Z)/22:0); TG(15:0/18:2(9Z,12Z)/24:0); TG(15:0/18:2(9Z,12Z)/14:1(9Z)); TG(15:0/18:2(9Z,12Z)/16:1(9Z)); TG(15:0/18:2(9Z,12Z)/18:1(11Z)); TG(15:0/18:2(9Z,12Z)/18:1(9Z)); TG(15:0/18:2(9Z,12Z)/20:1(11Z)); TG(15:0/18:2(9Z,12Z)/20:3(5Z,8Z,11Z)); TG(15:0/18:2(9Z,12Z)/22:1(13Z)); TG(15:0/18:2(9Z,12Z)/24:1(15Z)); TG(15:0/18:2(9Z,12Z)/18:3(6Z,9Z,12Z)); TG(15:0/18:2(9Z,12Z)/20:2n6); TG(15:0/18:2(9Z,12Z)/20:3n6); TG(15:0/18:2(9Z,12Z)/20:4(5Z,8Z,11Z,14Z)); TG(15:0/18:2(9Z,12Z)/22:2(13Z,16Z)); TG(15:0/18:2(9Z,12Z)/22:4(7Z,10Z,13Z,16Z)); TG(15:0/18:2(9Z,12Z)/22:5(4Z,7Z,10Z,13Z,16Z)); TG(15:0/18:2(9Z,12Z)/18:3(9Z,12Z,15Z)); TG(15:0/18:2(9Z,12Z)/18:4(6Z,9Z,12Z,15Z)); TG(15:0/18:2(9Z,12Z)/20:4(8Z,11Z,14Z,17Z)); TG(15:0/18:2(9Z,12Z)/20:5(5Z,8Z,11Z,14Z,17Z)); TG(15:0/18:2(9Z,12Z)/22:5(7Z,10Z,13Z,16Z,19Z)); TG(15:0/18:2(9Z,12Z)/22:6(4Z,7Z,10Z,13Z,16Z,19Z)); TG(15:0/18:2(9Z,12Z)/O-18:0); TG(15:0/18:3(6Z,9Z,12Z)/15:0); TG(15:0/18:3(6Z,9Z,12Z)/16:0); TG(15:0/18:3(6Z,9Z,12Z)/18:0); TG(15:0/18:3(6Z,9Z,12Z)/20:0); TG(15:0/18:3(6Z,9Z,12Z)/22:0); TG(15:0/18:3(6Z,9Z,12Z)/24:0); TG(15:0/18:3(6Z,9Z,12Z)/14:1(9Z)); TG(15:0/18:3(6Z,9Z,12Z)/16:1(9Z)); TG(15:0/18:3(6Z,9Z,12Z)/18:1(11Z)); TG(15:0/18:3(6Z,9Z,12Z)/18:1(9Z)); TG(15:0/18:3(6Z,9Z,12Z)/20:1(11Z)); TG(15:0/18:3(6Z,9Z,12Z)/20:3(5Z,8Z,11Z)); TG(15:0/18:3(6Z,9Z,12Z)/22:1(13Z)); TG(15:0/18:3(6Z,9Z,12Z)/24:1(15Z)); TG(15:0/18:3(6Z,9Z,12Z)/18:2(9Z,12Z)); TG(15:0/18:3(6Z,9Z,12Z)/18:3(6Z,9Z,12Z)); TG(15:0/18:3(6Z,9Z,12Z)/20:2n6); TG(15:0/18:3(6Z,9Z,12Z)/20:3n6); TG(15:0/18:3(6Z,9Z,12Z)/20:4(5Z,8Z,11Z,14Z)); TG(15:0/18:3(6Z,9Z,12Z)/22:2(13Z,16Z)); TG(15:0/18:3(6Z,9Z,12Z)/22:4(7Z,10Z,13Z,16Z)); TG(15:0/18:3(6Z,9Z,12Z)/22:5(4Z,7Z,10Z,13Z,16Z)); TG(15:0/18:3(6Z,9Z,12Z)/18:3(9Z,12Z,15Z)); TG(15:0/18:3(6Z,9Z,12Z)/18:4(6Z,9Z,12Z,15Z)); TG(15:0/18:3(6Z,9Z,12Z)/20:4(8Z,11Z,14Z,17Z)); TG(15:0/18:3(6Z,9Z,12Z)/20:5(5Z,8Z,11Z,14Z,17Z)); TG(15:0/18:3(6Z,9Z,12Z)/22:5(7Z,10Z,13Z,16Z,19Z)); TG(15:0/18:3(6Z,9Z,12Z)/22:6(4Z,7Z,10Z,13Z,16Z,19Z)); TG(15:0/18:3(6Z,9Z,12Z)/O-18:0); TG(15:0/20:2n6/15:0); TG(15:0/20:2n6/16:0); TG(15:0/20:2n6/18:0); TG(15:0/20:2n6/20:0); TG(15:0/20:2n6/22:0); TG(15:0/20:2n6/24:0); TG(15:0/20:2n6/14:1(9Z)); TG(15:0/20:2n6/16:1(9Z)); TG(15:0/20:2n6/18:1(11Z)); TG(15:0/20:2n6/18:1(9Z)); TG(15:0/20:2n6/20:1(11Z)); TG(15:0/20:2n6/20:3(5Z,8Z,11Z)); TG(15:0/20:2n6/22:1(13Z)); TG(15:0/20:2n6/24:1(15Z)); TG(15:0/20:2n6/18:2(9Z,12Z)); TG(15:0/20:2n6/18:3(6Z,9Z,12Z)); TG(15:0/20:2n6/20:2n6); TG(15:0/20:2n6/20:3n6); TG(15:0/20:2n6/20:4(5Z,8Z,11Z,14Z)); TG(15:0/20:2n6/22:2(13Z,16Z)); TG(15:0/20:2n6/22:4(7Z,10Z,13Z,16Z)); TG(15:0/20:2n6/22:5(4Z,7Z,10Z,13Z,16Z)); TG(15:0/20:2n6/18:3(9Z,12Z,15Z)); TG(15:0/20:2n6/18:4(6Z,9Z,12Z,15Z)); TG(15:0/20:2n6/20:4(8Z,11Z,14Z,17Z)); TG(15:0/20:2n6/20:5(5Z,8Z,11Z,14Z,17Z)); TG(15:0/20:2n6/22:5(7Z,10Z,13Z,16Z,19Z)); TG(15:0/20:2n6/22:6(4Z,7Z,10Z,13Z,16Z,19Z)); TG(15:0/20:2n6/O-18:0); TG(15:0/20:3n6/15:0); TG(15:0/20:3n6/16:0); TG(15:0/20:3n6/18:0); TG(15:0/20:3n6/20:0); TG(15:0/20:3n6/22:0); TG(15:0/20:3n6/24:0); TG(15:0/20:3n6/14:1(9Z)); TG(15:0/20:3n6/16:1(9Z)); TG(15:0/20:3n6/18:1(11Z)); TG(15:0/20:3n6/18:1(9Z)); TG(15:0/20:3n6/20:1(11Z)); TG(15:0/20:3n6/20:3(5Z,8Z,11Z)); TG(15:0/20:3n6/22:1(13Z)); TG(15:0/20:3n6/24:1(15Z)); TG(15:0/20:3n6/18:2(9Z,12Z)); TG(15:0/20:3n6/18:3(6Z,9Z,12Z)); TG(15:0/20:3n6/20:2n6); TG(15:0/20:3n6/20:3n6); TG(15:0/20:3n6/20:4(5Z,8Z,11Z,14Z)); TG(15:0/20:3n6/22:2(13Z,16Z)); TG(15:0/20:3n6/22:4(7Z,10Z,13Z,16Z)); TG(15:0/20:3n6/22:5(4Z,7Z,10Z,13Z,16Z)); TG(15:0/20:3n6/18:3(9Z,12Z,15Z)); TG(15:0/20:3n6/18:4(6Z,9Z,12Z,15Z)); TG(15:0/20:3n6/20:4(8Z,11Z,14Z,17Z)); TG(15:0/20:3n6/20:5(5Z,8Z,11Z,14Z,17Z)); TG(15:0/20:3n6/22:5(7Z,10Z,13Z,16Z,19Z)); TG(15:0/20:3n6/22:6(4Z,7Z,10Z,13Z,16Z,19Z)); TG(15:0/20:3n6/O-18:0); TG(15:0/20:4(5Z,8Z,11Z,14Z)/15:0); TG(15:0/20:4(5Z,8Z,11Z,14Z)/16:0); TG(15:0/20:4(5Z,8Z,11Z,14Z)/18:0); TG(15:0/20:4(5Z,8Z,11Z,14Z)/20:0); TG(15:0/20:4(5Z,8Z,11Z,14Z)/22:0); TG(15:0/20:4(5Z,8Z,11Z,14Z)/24:0); TG(15:0/20:4(5Z,8Z,11Z,14Z)/14:1(9Z)); TG(15:0/20:4(5Z,8Z,11Z,14Z)/16:1(9Z)); TG(15:0/20:4(5Z,8Z,11Z,14Z)/18:1(11Z)); TG(15:0/20:4(5Z,8Z,11Z,14Z)/18:1(9Z)); TG(15:0/20:4(5Z,8Z,11Z,14Z)/20:1(11Z)); TG(15:0/20:4(5Z,8Z,11Z,14Z)/20:3(5Z,8Z,11Z)); TG(15:0/20:4(5Z,8Z,11Z,14Z)/22:1(13Z)); TG(15:0/20:4(5Z,8Z,11Z,14Z)/24:1(15Z)); TG(15:0/20:4(5Z,8Z,11Z,14Z)/18:2(9Z,12Z)); TG(15:0/20:4(5Z,8Z,11Z,14Z)/18:3(6Z,9Z,12Z)); TG(15:0/20:4(5Z,8Z,11Z,14Z)/20:2n6); TG(15:0/20:4(5Z,8Z,11Z,14Z)/20:3n6); TG(15:0/20:4(5Z,8Z,11Z,14Z)/20:4(5Z,8Z,11Z,14Z)); TG(15:0/20:4(5Z,8Z,11Z,14Z)/22:2(13Z,16Z)); TG(15:0/20:4(5Z,8Z,11Z,14Z)/22:4(7Z,10Z,13Z,16Z)); TG(15:0/20:4(5Z,8Z,11Z,14Z)/22:5(4Z,7Z,10Z,13Z,16Z)); TG(15:0/20:4(5Z,8Z,11Z,14Z)/18:3(9Z,12Z,15Z)); TG(15:0/20:4(5Z,8Z,11Z,14Z)/18:4(6Z,9Z,12Z,15Z)); TG(15:0/20:4(5Z,8Z,11Z,14Z)/20:4(8Z,11Z,14Z,17Z)); TG(15:0/20:4(5Z,8Z,11Z,14Z)/20:5(5Z,8Z,11Z,14Z,17Z)); TG(15:0/20:4(5Z,8Z,11Z,14Z)/22:5(7Z,10Z,13Z,16Z,19Z)); TG(15:0/20:4(5Z,8Z,11Z,14Z)/22:6(4Z,7Z,10Z,13Z,16Z,19Z)); TG(15:0/20:4(5Z,8Z,11Z,14Z)/O-18:0); TG(15:0/22:2(13Z,16Z)/15:0); TG(15:0/22:2(13Z,16Z)/16:0); TG(15:0/22:2(13Z,16Z)/18:0); TG(15:0/22:2(13Z,16Z)/20:0); TG(15:0/22:2(13Z,16Z)/22:0); TG(15:0/22:2(13Z,16Z)/24:0); TG(15:0/22:2(13Z,16Z)/14:1(9Z)); TG(15:0/22:2(13Z,16Z)/16:1(9Z)); TG(15:0/22:2(13Z,16Z)/18:1(11Z)); TG(15:0/22:2(13Z,16Z)/18:1(9Z)); TG(15:0/22:2(13Z,16Z)/20:1(11Z)); TG(15:0/22:2(13Z,16Z)/20:3(5Z,8Z,11Z)); TG(15:0/22:2(13Z,16Z)/22:1(13Z)); TG(15:0/22:2(13Z,16Z)/24:1(15Z)); TG(15:0/22:2(13Z,16Z)/18:2(9Z,12Z)); TG(15:0/22:2(13Z,16Z)/18:3(6Z,9Z,12Z)); TG(15:0/22:2(13Z,16Z)/20:2n6); TG(15:0/22:2(13Z,16Z)/20:3n6); TG(15:0/22:2(13Z,16Z)/20:4(5Z,8Z,11Z,14Z)); TG(15:0/22:2(13Z,16Z)/22:2(13Z,16Z)); TG(15:0/22:2(13Z,16Z)/22:4(7Z,10Z,13Z,16Z)); TG(15:0/22:2(13Z,16Z)/22:5(4Z,7Z,10Z,13Z,16Z)); TG(15:0/22:2(13Z,16Z)/18:3(9Z,12Z,15Z)); TG(15:0/22:2(13Z,16Z)/18:4(6Z,9Z,12Z,15Z)); TG(15:0/22:2(13Z,16Z)/20:4(8Z,11Z,14Z,17Z)); TG(15:0/22:2(13Z,16Z)/20:5(5Z,8Z,11Z,14Z,17Z)); TG(15:0/22:2(13Z,16Z)/22:5(7Z,10Z,13Z,16Z,19Z)); TG(15:0/22:2(13Z,16Z)/22:6(4Z,7Z,10Z,13Z,16Z,19Z)); TG(15:0/22:2(13Z,16Z)/O-18:0); TG(15:0/22:4(7Z,10Z,13Z,16Z)/15:0); TG(15:0/22:4(7Z,10Z,13Z,16Z)/16:0); TG(15:0/22:4(7Z,10Z,13Z,16Z)/18:0); TG(15:0/22:4(7Z,10Z,13Z,16Z)/20:0); TG(15:0/22:4(7Z,10Z,13Z,16Z)/22:0); TG(15:0/22:4(7Z,10Z,13Z,16Z)/24:0); TG(15:0/22:4(7Z,10Z,13Z,16Z)/14:1(9Z)); TG(15:0/22:4(7Z,10Z,13Z,16Z)/16:1(9Z)); TG(15:0/22:4(7Z,10Z,13Z,16Z)/18:1(11Z)); TG(15:0/22:4(7Z,10Z,13Z,16Z)/18:1(9Z)); TG(15:0/22:4(7Z,10Z,13Z,16Z)/20:1(11Z)); TG(15:0/22:4(7Z,10Z,13Z,16Z)/20:3(5Z,8Z,11Z)); TG(15:0/22:4(7Z,10Z,13Z,16Z)/22:1(13Z)); TG(15:0/22:4(7Z,10Z,13Z,16Z)/24:1(15Z)); TG(15:0/22:4(7Z,10Z,13Z,16Z)/18:2(9Z,12Z)); TG(15:0/22:4(7Z,10Z,13Z,16Z)/18:3(6Z,9Z,12Z)); TG(15:0/22:4(7Z,10Z,13Z,16Z)/20:2n6); TG(15:0/22:4(7Z,10Z,13Z,16Z)/20:3n6); TG(15:0/22:4(7Z,10Z,13Z,16Z)/20:4(5Z,8Z,11Z,14Z)); TG(15:0/22:4(7Z,10Z,13Z,16Z)/22:2(13Z,16Z)); TG(15:0/22:4(7Z,10Z,13Z,16Z)/22:4(7Z,10Z,13Z,16Z)); TG(15:0/22:4(7Z,10Z,13Z,16Z)/22:5(4Z,7Z,10Z,13Z,16Z)); TG(15:0/22:4(7Z,10Z,13Z,16Z)/18:3(9Z,12Z,15Z)); TG(15:0/22:4(7Z,10Z,13Z,16Z)/18:4(6Z,9Z,12Z,15Z)); TG(15:0/22:4(7Z,10Z,13Z,16Z)/20:4(8Z,11Z,14Z,17Z)); TG(15:0/22:4(7Z,10Z,13Z,16Z)/20:5(5Z,8Z,11Z,14Z,17Z)); TG(15:0/22:4(7Z,10Z,13Z,16Z)/22:5(7Z,10Z,13Z,16Z,19Z)); TG(15:0/22:4(7Z,10Z,13Z,16Z)/22:6(4Z,7Z,10Z,13Z,16Z,19Z)); TG(15:0/22:4(7Z,10Z,13Z,16Z)/O-18:0); TG(15:0/22:5(4Z,7Z,10Z,13Z,16Z)/15:0); TG(15:0/22:5(4Z,7Z,10Z,13Z,16Z)/16:0); TG(15:0/22:5(4Z,7Z,10Z,13Z,16Z)/18:0); TG(15:0/22:5(4Z,7Z,10Z,13Z,16Z)/20:0); TG(15:0/22:5(4Z,7Z,10Z,13Z,16Z)/22:0); TG(15:0/22:5(4Z,7Z,10Z,13Z,16Z)/24:0); TG(15:0/22:5(4Z,7Z,10Z,13Z,16Z)/14:1(9Z)); TG(15:0/22:5(4Z,7Z,10Z,13Z,16Z)/16:1(9Z)); TG(15:0/22:5(4Z,7Z,10Z,13Z,16Z)/18:1(11Z)); TG(15:0/22:5(4Z,7Z,10Z,13Z,16Z)/18:1(9Z)); TG(15:0/22:5(4Z,7Z,10Z,13Z,16Z)/20:1(11Z)); TG(15:0/22:5(4Z,7Z,10Z,13Z,16Z)/20:3(5Z,8Z,11Z)); TG(15:0/22:5(4Z,7Z,10Z,13Z,16Z)/22:1(13Z)); TG(15:0/22:5(4Z,7Z,10Z,13Z,16Z)/24:1(15Z)); TG(15:0/22:5(4Z,7Z,10Z,13Z,16Z)/18:2(9Z,12Z)); TG(15:0/22:5(4Z,7Z,10Z,13Z,16Z)/18:3(6Z,9Z,12Z)); TG(15:0/22:5(4Z,7Z,10Z,13Z,16Z)/20:2n6); TG(15:0/22:5(4Z,7Z,10Z,13Z,16Z)/20:3n6); TG(15:0/22:5(4Z,7Z,10Z,13Z,16Z)/20:4(5Z,8Z,11Z,14Z)); TG(15:0/22:5(4Z,7Z,10Z,13Z,16Z)/22:2(13Z,16Z)); TG(15:0/22:5(4Z,7Z,10Z,13Z,16Z)/22:4(7Z,10Z,13Z,16Z)); TG(15:0/22:5(4Z,7Z,10Z,13Z,16Z)/22:5(4Z,7Z,10Z,13Z,16Z)); TG(15:0/22:5(4Z,7Z,10Z,13Z,16Z)/18:3(9Z,12Z,15Z)); TG(15:0/22:5(4Z,7Z,10Z,13Z,16Z)/18:4(6Z,9Z,12Z,15Z)); TG(15:0/22:5(4Z,7Z,10Z,13Z,16Z)/20:4(8Z,11Z,14Z,17Z)); TG(15:0/22:5(4Z,7Z,10Z,13Z,16Z)/20:5(5Z,8Z,11Z,14Z,17Z)); TG(15:0/22:5(4Z,7Z,10Z,13Z,16Z)/22:5(7Z,10Z,13Z,16Z,19Z)); TG(15:0/22:5(4Z,7Z,10Z,13Z,16Z)/22:6(4Z,7Z,10Z,13Z,16Z,19Z)); TG(15:0/22:5(4Z,7Z,10Z,13Z,16Z)/O-18:0); TG(15:0/18:3(9Z,12Z,15Z)/15:0); TG(15:0/18:3(9Z,12Z,15Z)/16:0); TG(15:0/18:3(9Z,12Z,15Z)/18:0); TG(15:0/18:3(9Z,12Z,15Z)/20:0); TG(15:0/18:3(9Z,12Z,15Z)/22:0); TG(15:0/18:3(9Z,12Z,15Z)/24:0); TG(15:0/18:3(9Z,12Z,15Z)/14:1(9Z)); TG(15:0/18:3(9Z,12Z,15Z)/16:1(9Z)); TG(15:0/18:3(9Z,12Z,15Z)/18:1(11Z)); TG(15:0/18:3(9Z,12Z,15Z)/18:1(9Z)); TG(15:0/18:3(9Z,12Z,15Z)/20:1(11Z)); TG(15:0/18:3(9Z,12Z,15Z)/20:3(5Z,8Z,11Z)); TG(15:0/18:3(9Z,12Z,15Z)/22:1(13Z)); TG(15:0/18:3(9Z,12Z,15Z)/24:1(15Z)); TG(15:0/18:3(9Z,12Z,15Z)/18:2(9Z,12Z)); TG(15:0/18:3(9Z,12Z,15Z)/18:3(6Z,9Z,12Z)); TG(15:0/18:3(9Z,12Z,15Z)/20:2n6); TG(15:0/18:3(9Z,12Z,15Z)/20:3n6); TG(15:0/18:3(9Z,12Z,15Z)/20:4(5Z,8Z,11Z,14Z)); TG(15:0/18:3(9Z,12Z,15Z)/22:2(13Z,16Z)); TG(15:0/18:3(9Z,12Z,15Z)/22:4(7Z,10Z,13Z,16Z)); TG(15:0/18:3(9Z,12Z,15Z)/22:5(4Z,7Z,10Z,13Z,16Z)); TG(15:0/18:3(9Z,12Z,15Z)/18:3(9Z,12Z,15Z)); TG(15:0/18:3(9Z,12Z,15Z)/18:4(6Z,9Z,12Z,15Z)); TG(15:0/18:3(9Z,12Z,15Z)/20:4(8Z,11Z,14Z,17Z)); TG(15:0/18:3(9Z,12Z,15Z)/20:5(5Z,8Z,11Z,14Z,17Z)); TG(15:0/18:3(9Z,12Z,15Z)/22:5(7Z,10Z,13Z,16Z,19Z)); TG(15:0/18:3(9Z,12Z,15Z)/22:6(4Z,7Z,10Z,13Z,16Z,19Z)); TG(15:0/18:3(9Z,12Z,15Z)/O-18:0); TG(15:0/18:4(6Z,9Z,12Z,15Z)/15:0); TG(15:0/18:4(6Z,9Z,12Z,15Z)/16:0); TG(15:0/18:4(6Z,9Z,12Z,15Z)/18:0); TG(15:0/18:4(6Z,9Z,12Z,15Z)/20:0); TG(15:0/18:4(6Z,9Z,12Z,15Z)/22:0); TG(15:0/18:4(6Z,9Z,12Z,15Z)/24:0); TG(15:0/18:4(6Z,9Z,12Z,15Z)/14:1(9Z)); TG(15:0/18:4(6Z,9Z,12Z,15Z)/16:1(9Z)); TG(15:0/18:4(6Z,9Z,12Z,15Z)/18:1(11Z)); TG(15:0/18:4(6Z,9Z,12Z,15Z)/18:1(9Z)); TG(15:0/18:4(6Z,9Z,12Z,15Z)/20:1(11Z)); TG(15:0/18:4(6Z,9Z,12Z,15Z)/20:3(5Z,8Z,11Z)); TG(15:0/18:4(6Z,9Z,12Z,15Z)/22:1(13Z)); TG(15:0/18:4(6Z,9Z,12Z,15Z)/24:1(15Z)); TG(15:0/18:4(6Z,9Z,12Z,15Z)/18:2(9Z,12Z)); TG(15:0/18:4(6Z,9Z,12Z,15Z)/18:3(6Z,9Z,12Z)); TG(15:0/18:4(6Z,9Z,12Z,15Z)/20:2n6); TG(15:0/18:4(6Z,9Z,12Z,15Z)/20:3n6); TG(15:0/18:4(6Z,9Z,12Z,15Z)/20:4(5Z,8Z,11Z,14Z)); TG(15:0/18:4(6Z,9Z,12Z,15Z)/22:2(13Z,16Z)); TG(15:0/18:4(6Z,9Z,12Z,15Z)/22:4(7Z,10Z,13Z,16Z)); TG(15:0/18:4(6Z,9Z,12Z,15Z)/22:5(4Z,7Z,10Z,13Z,16Z)); TG(15:0/18:4(6Z,9Z,12Z,15Z)/18:3(9Z,12Z,15Z)); TG(15:0/18:4(6Z,9Z,12Z,15Z)/18:4(6Z,9Z,12Z,15Z)); TG(15:0/18:4(6Z,9Z,12Z,15Z)/20:4(8Z,11Z,14Z,17Z)); TG(15:0/18:4(6Z,9Z,12Z,15Z)/20:5(5Z,8Z,11Z,14Z,17Z)); TG(15:0/18:4(6Z,9Z,12Z,15Z)/22:5(7Z,10Z,13Z,16Z,19Z)); TG(15:0/18:4(6Z,9Z,12Z,15Z)/22:6(4Z,7Z,10Z,13Z,16Z,19Z)); TG(15:0/18:4(6Z,9Z,12Z,15Z)/O-18:0); TG(15:0/20:4(8Z,11Z,14Z,17Z)/15:0); TG(15:0/20:4(8Z,11Z,14Z,17Z)/16:0); TG(15:0/20:4(8Z,11Z,14Z,17Z)/18:0); TG(15:0/20:4(8Z,11Z,14Z,17Z)/20:0); TG(15:0/20:4(8Z,11Z,14Z,17Z)/22:0); TG(15:0/20:4(8Z,11Z,14Z,17Z)/24:0); TG(15:0/20:4(8Z,11Z,14Z,17Z)/14:1(9Z)); TG(15:0/20:4(8Z,11Z,14Z,17Z)/16:1(9Z)); TG(15:0/20:4(8Z,11Z,14Z,17Z)/18:1(11Z)); TG(15:0/20:4(8Z,11Z,14Z,17Z)/18:1(9Z)); TG(15:0/20:4(8Z,11Z,14Z,17Z)/20:1(11Z)); TG(15:0/20:4(8Z,11Z,14Z,17Z)/20:3(5Z,8Z,11Z)); TG(15:0/20:4(8Z,11Z,14Z,17Z)/22:1(13Z)); TG(15:0/20:4(8Z,11Z,14Z,17Z)/24:1(15Z)); TG(15:0/20:4(8Z,11Z,14Z,17Z)/18:2(9Z,12Z)); TG(15:0/20:4(8Z,11Z,14Z,17Z)/18:3(6Z,9Z,12Z)); TG(15:0/20:4(8Z,11Z,14Z,17Z)/20:2n6); TG(15:0/20:4(8Z,11Z,14Z,17Z)/20:3n6); TG(15:0/20:4(8Z,11Z,14Z,17Z)/20:4(5Z,8Z,11Z,14Z)); TG(15:0/20:4(8Z,11Z,14Z,17Z)/22:2(13Z,16Z)); TG(15:0/20:4(8Z,11Z,14Z,17Z)/22:4(7Z,10Z,13Z,16Z)); TG(15:0/20:4(8Z,11Z,14Z,17Z)/22:5(4Z,7Z,10Z,13Z,16Z)); TG(15:0/20:4(8Z,11Z,14Z,17Z)/18:3(9Z,12Z,15Z)); TG(15:0/20:4(8Z,11Z,14Z,17Z)/18:4(6Z,9Z,12Z,15Z)); TG(15:0/20:4(8Z,11Z,14Z,17Z)/20:4(8Z,11Z,14Z,17Z)); TG(15:0/20:4(8Z,11Z,14Z,17Z)/20:5(5Z,8Z,11Z,14Z,17Z)); TG(15:0/20:4(8Z,11Z,14Z,17Z)/22:5(7Z,10Z,13Z,16Z,19Z)); TG(15:0/20:4(8Z,11Z,14Z,17Z)/22:6(4Z,7Z,10Z,13Z,16Z,19Z)); TG(15:0/20:4(8Z,11Z,14Z,17Z)/O-18:0); TG(15:0/20:5(5Z,8Z,11Z,14Z,17Z)/15:0); TG(15:0/20:5(5Z,8Z,11Z,14Z,17Z)/16:0); TG(15:0/20:5(5Z,8Z,11Z,14Z,17Z)/18:0); TG(15:0/20:5(5Z,8Z,11Z,14Z,17Z)/20:0); TG(15:0/20:5(5Z,8Z,11Z,14Z,17Z)/22:0); TG(15:0/20:5(5Z,8Z,11Z,14Z,17Z)/24:0); TG(15:0/20:5(5Z,8Z,11Z,14Z,17Z)/14:1(9Z)); TG(15:0/20:5(5Z,8Z,11Z,14Z,17Z)/16:1(9Z)); TG(15:0/20:5(5Z,8Z,11Z,14Z,17Z)/18:1(11Z)); TG(15:0/20:5(5Z,8Z,11Z,14Z,17Z)/18:1(9Z)); TG(15:0/20:5(5Z,8Z,11Z,14Z,17Z)/20:1(11Z)); TG(15:0/20:5(5Z,8Z,11Z,14Z,17Z)/20:3(5Z,8Z,11Z)); TG(15:0/20:5(5Z,8Z,11Z,14Z,17Z)/22:1(13Z)); TG(15:0/20:5(5Z,8Z,11Z,14Z,17Z)/24:1(15Z)); TG(15:0/20:5(5Z,8Z,11Z,14Z,17Z)/18:2(9Z,12Z)); TG(15:0/20:5(5Z,8Z,11Z,14Z,17Z)/18:3(6Z,9Z,12Z)); TG(15:0/20:5(5Z,8Z,11Z,14Z,17Z)/20:2n6); TG(15:0/20:5(5Z,8Z,11Z,14Z,17Z)/20:3n6); TG(15:0/20:5(5Z,8Z,11Z,14Z,17Z)/20:4(5Z,8Z,11Z,14Z)); TG(15:0/20:5(5Z,8Z,11Z,14Z,17Z)/22:2(13Z,16Z)); TG(15:0/20:5(5Z,8Z,11Z,14Z,17Z)/22:4(7Z,10Z,13Z,16Z)); TG(15:0/20:5(5Z,8Z,11Z,14Z,17Z)/22:5(4Z,7Z,10Z,13Z,16Z)); TG(15:0/20:5(5Z,8Z,11Z,14Z,17Z)/18:3(9Z,12Z,15Z)); TG(15:0/20:5(5Z,8Z,11Z,14Z,17Z)/18:4(6Z,9Z,12Z,15Z)); TG(15:0/20:5(5Z,8Z,11Z,14Z,17Z)/20:4(8Z,11Z,14Z,17Z)); TG(15:0/20:5(5Z,8Z,11Z,14Z,17Z)/20:5(5Z,8Z,11Z,14Z,17Z)); TG(15:0/20:5(5Z,8Z,11Z,14Z,17Z)/22:5(7Z,10Z,13Z,16Z,19Z)); TG(15:0/20:5(5Z,8Z,11Z,14Z,17Z)/22:6(4Z,7Z,10Z,13Z,16Z,19Z)); TG(15:0/20:5(5Z,8Z,11Z,14Z,17Z)/O-18:0); TG(15:0/22:5(7Z,10Z,13Z,16Z,19Z)/15:0); TG(15:0/22:5(7Z,10Z,13Z,16Z,19Z)/16:0); TG(15:0/22:5(7Z,10Z,13Z,16Z,19Z)/18:0); TG(15:0/22:5(7Z,10Z,13Z,16Z,19Z)/20:0); TG(15:0/22:5(7Z,10Z,13Z,16Z,19Z)/22:0); TG(15:0/22:5(7Z,10Z,13Z,16Z,19Z)/24:0); TG(15:0/22:5(7Z,10Z,13Z,16Z,19Z)/14:1(9Z)); TG(15:0/22:5(7Z,10Z,13Z,16Z,19Z)/16:1(9Z)); TG(15:0/22:5(7Z,10Z,13Z,16Z,19Z)/18:1(11Z)); TG(15:0/22:5(7Z,10Z,13Z,16Z,19Z)/18:1(9Z)); TG(15:0/22:5(7Z,10Z,13Z,16Z,19Z)/20:1(11Z)); TG(15:0/22:5(7Z,10Z,13Z,16Z,19Z)/20:3(5Z,8Z,11Z)); TG(15:0/22:5(7Z,10Z,13Z,16Z,19Z)/22:1(13Z)); TG(15:0/22:5(7Z,10Z,13Z,16Z,19Z)/24:1(15Z)); TG(15:0/22:5(7Z,10Z,13Z,16Z,19Z)/18:2(9Z,12Z)); TG(15:0/22:5(7Z,10Z,13Z,16Z,19Z)/18:3(6Z,9Z,12Z)); TG(15:0/22:5(7Z,10Z,13Z,16Z,19Z)/20:2n6); TG(15:0/22:5(7Z,10Z,13Z,16Z,19Z)/20:3n6); TG(15:0/22:5(7Z,10Z,13Z,16Z,19Z)/20:4(5Z,8Z,11Z,14Z)); TG(15:0/22:5(7Z,10Z,13Z,16Z,19Z)/22:2(13Z,16Z)); TG(15:0/22:5(7Z,10Z,13Z,16Z,19Z)/22:4(7Z,10Z,13Z,16Z)); TG(15:0/22:5(7Z,10Z,13Z,16Z,19Z)/22:5(4Z,7Z,10Z,13Z,16Z)); TG(15:0/22:5(7Z,10Z,13Z,16Z,19Z)/18:3(9Z,12Z,15Z)); TG(15:0/22:5(7Z,10Z,13Z,16Z,19Z)/18:4(6Z,9Z,12Z,15Z)); TG(15:0/22:5(7Z,10Z,13Z,16Z,19Z)/20:4(8Z,11Z,14Z,17Z)); TG(15:0/22:5(7Z,10Z,13Z,16Z,19Z)/20:5(5Z,8Z,11Z,14Z,17Z)); TG(15:0/22:5(7Z,10Z,13Z,16Z,19Z)/22:5(7Z,10Z,13Z,16Z,19Z)); TG(15:0/22:5(7Z,10Z,13Z,16Z,19Z)/22:6(4Z,7Z,10Z,13Z,16Z,19Z)); TG(15:0/22:5(7Z,10Z,13Z,16Z,19Z)/O-18:0); TG(15:0/22:6(4Z,7Z,10Z,13Z,16Z,19Z)/15:0); TG(15:0/22:6(4Z,7Z,10Z,13Z,16Z,19Z)/16:0); TG(15:0/22:6(4Z,7Z,10Z,13Z,16Z,19Z)/18:0); TG(15:0/22:6(4Z,7Z,10Z,13Z,16Z,19Z)/20:0); TG(15:0/22:6(4Z,7Z,10Z,13Z,16Z,19Z)/22:0); TG(15:0/22:6(4Z,7Z,10Z,13Z,16Z,19Z)/24:0); TG(15:0/22:6(4Z,7Z,10Z,13Z,16Z,19Z)/14:1(9Z)); TG(15:0/22:6(4Z,7Z,10Z,13Z,16Z,19Z)/16:1(9Z)); TG(15:0/22:6(4Z,7Z,10Z,13Z,16Z,19Z)/18:1(11Z)); TG(15:0/22:6(4Z,7Z,10Z,13Z,16Z,19Z)/18:1(9Z)); TG(15:0/22:6(4Z,7Z,10Z,13Z,16Z,19Z)/20:1(11Z)); TG(15:0/22:6(4Z,7Z,10Z,13Z,16Z,19Z)/20:3(5Z,8Z,11Z)); TG(15:0/22:6(4Z,7Z,10Z,13Z,16Z,19Z)/22:1(13Z)); TG(15:0/22:6(4Z,7Z,10Z,13Z,16Z,19Z)/24:1(15Z)); TG(15:0/22:6(4Z,7Z,10Z,13Z,16Z,19Z)/18:2(9Z,12Z)); TG(15:0/22:6(4Z,7Z,10Z,13Z,16Z,19Z)/18:3(6Z,9Z,12Z)); TG(15:0/22:6(4Z,7Z,10Z,13Z,16Z,19Z)/20:2n6); TG(15:0/22:6(4Z,7Z,10Z,13Z,16Z,19Z)/20:3n6); TG(15:0/22:6(4Z,7Z,10Z,13Z,16Z,19Z)/20:4(5Z,8Z,11Z,14Z)); TG(15:0/22:6(4Z,7Z,10Z,13Z,16Z,19Z)/22:2(13Z,16Z)); TG(15:0/22:6(4Z,7Z,10Z,13Z,16Z,19Z)/22:4(7Z,10Z,13Z,16Z)); TG(15:0/22:6(4Z,7Z,10Z,13Z,16Z,19Z)/22:5(4Z,7Z,10Z,13Z,16Z)); TG(15:0/22:6(4Z,7Z,10Z,13Z,16Z,19Z)/18:3(9Z,12Z,15Z)); TG(15:0/22:6(4Z,7Z,10Z,13Z,16Z,19Z)/18:4(6Z,9Z,12Z,15Z)); TG(15:0/22:6(4Z,7Z,10Z,13Z,16Z,19Z)/20:4(8Z,11Z,14Z,17Z)); TG(15:0/22:6(4Z,7Z,10Z,13Z,16Z,19Z)/20:5(5Z,8Z,11Z,14Z,17Z)); TG(15:0/22:6(4Z,7Z,10Z,13Z,16Z,19Z)/22:5(7Z,10Z,13Z,16Z,19Z)); TG(15:0/22:6(4Z,7Z,10Z,13Z,16Z,19Z)/22:6(4Z,7Z,10Z,13Z,16Z,19Z)); TG(15:0/22:6(4Z,7Z,10Z,13Z,16Z,19Z)/O-18:0); TG(15:0/O-18:0/15:0); TG(15:0/O-18:0/16:0); TG(15:0/O-18:0/18:0); TG(15:0/O-18:0/20:0); TG(15:0/O-18:0/22:0); TG(15:0/O-18:0/24:0); TG(15:0/O-18:0/14:1(9Z)); TG(15:0/O-18:0/16:1(9Z)); TG(15:0/O-18:0/18:1(11Z)); TG(15:0/O-18:0/18:1(9Z)); TG(15:0/O-18:0/20:1(11Z)); TG(15:0/O-18:0/20:3(5Z,8Z,11Z)); TG(15:0/O-18:0/22:1(13Z)); TG(15:0/O-18:0/24:1(15Z)); TG(15:0/O-18:0/18:2(9Z,12Z)); TG(15:0/O-18:0/18:3(6Z,9Z,12Z)); TG(15:0/O-18:0/20:2n6); TG(15:0/O-18:0/20:3n6); TG(15:0/O-18:0/20:4(5Z,8Z,11Z,14Z)); TG(15:0/O-18:0/22:2(13Z,16Z)); TG(15:0/O-18:0/22:4(7Z,10Z,13Z,16Z)); TG(15:0/O-18:0/22:5(4Z,7Z,10Z,13Z,16Z)); TG(15:0/O-18:0/18:3(9Z,12Z,15Z)); TG(15:0/O-18:0/18:4(6Z,9Z,12Z,15Z)); TG(15:0/O-18:0/20:4(8Z,11Z,14Z,17Z)); TG(15:0/O-18:0/20:5(5Z,8Z,11Z,14Z,17Z)); TG(15:0/O-18:0/22:5(7Z,10Z,13Z,16Z,19Z)); TG(15:0/O-18:0/22:6(4Z,7Z,10Z,13Z,16Z,19Z)); TG(16:0/14:0/20:0); TG(16:0/14:0/22:0); TG(16:0/14:0/24:0); TG(16:0/14:0/14:1(9Z)); TG(16:0/14:0/18:1(11Z)); TG(16:0/14:0/20:1(11Z)); TG(16:0/14:0/20:3(5Z,8Z,11Z)); TG(16:0/14:0/22:1(13Z)); TG(16:0/14:0/24:1(15Z)); TG(16:0/14:0/18:3(6Z,9Z,12Z)); TG(16:0/14:0/20:2n6); TG(16:0/14:0/20:3n6); TG(16:0/14:0/20:4(5Z,8Z,11Z,14Z)); TG(16:0/14:0/22:2(13Z,16Z)); TG(16:0/14:0/22:4(7Z,10Z,13Z,16Z)); TG(16:0/14:0/22:5(4Z,7Z,10Z,13Z,16Z)); TG(16:0/14:0/18:3(9Z,12Z,15Z)); TG(16:0/14:0/18:4(6Z,9Z,12Z,15Z)); TG(16:0/14:0/20:4(8Z,11Z,14Z,17Z)); TG(16:0/14:0/20:5(5Z,8Z,11Z,14Z,17Z)); TG(16:0/14:0/22:5(7Z,10Z,13Z,16Z,19Z)); TG(16:0/14:0/22:6(4Z,7Z,10Z,13Z,16Z,19Z)); TG(16:0/14:0/O-18:0); TG(16:0/15:0/16:0); TG(16:0/15:0/18:0); TG(16:0/15:0/20:0); TG(16:0/15:0/22:0); TG(16:0/15:0/24:0); TG(16:0/15:0/14:1(9Z)); TG(16:0/15:0/16:1(9Z)); TG(16:0/15:0/18:1(11Z)); TG(16:0/15:0/18:1(9Z)); TG(16:0/15:0/20:1(11Z)); TG(16:0/15:0/20:3(5Z,8Z,11Z)); TG(16:0/15:0/22:1(13Z)); TG(16:0/15:0/24:1(15Z)); TG(16:0/15:0/18:2(9Z,12Z)); TG(16:0/15:0/18:3(6Z,9Z,12Z)); TG(16:0/15:0/20:2n6); TG(16:0/15:0/20:3n6); TG(16:0/15:0/20:4(5Z,8Z,11Z,14Z)); TG(16:0/15:0/22:2(13Z,16Z)); TG(16:0/15:0/22:4(7Z,10Z,13Z,16Z)); TG(16:0/15:0/22:5(4Z,7Z,10Z,13Z,16Z)); TG(16:0/15:0/18:3(9Z,12Z,15Z)); TG(16:0/15:0/18:4(6Z,9Z,12Z,15Z)); TG(16:0/15:0/20:4(8Z,11Z,14Z,17Z)); TG(16:0/15:0/20:5(5Z,8Z,11Z,14Z,17Z)); TG(16:0/15:0/22:5(7Z,10Z,13Z,16Z,19Z)); TG(16:0/15:0/22:6(4Z,7Z,10Z,13Z,16Z,19Z)); TG(16:0/15:0/O-18:0); TG(16:0/16:0/22:0); TG(16:0/16:0/24:0); TG(16:0/16:0/14:1(9Z)); TG(16:0/16:0/20:3(5Z,8Z,11Z)); TG(16:0/16:0/22:1(13Z)); TG(16:0/16:0/24:1(15Z)); TG(16:0/16:0/18:3(6Z,9Z,12Z)); TG(16:0/16:0/20:2n6); TG(16:0/16:0/20:3n6); TG(16:0/16:0/22:2(13Z,16Z)); TG(16:0/16:0/22:4(7Z,10Z,13Z,16Z)); TG(16:0/16:0/22:5(4Z,7Z,10Z,13Z,16Z)); TG(16:0/16:0/18:4(6Z,9Z,12Z,15Z)); TG(16:0/16:0/20:4(8Z,11Z,14Z,17Z)); TG(16:0/16:0/20:5(5Z,8Z,11Z,14Z,17Z)); TG(16:0/16:0/22:5(7Z,10Z,13Z,16Z,19Z)); TG(16:0/16:0/O-18:0); TG(16:0/18:0/16:0); TG(16:0/18:0/22:0); TG(16:0/18:0/24:0); TG(16:0/18:0/14:1(9Z)); TG(16:0/18:0/16:1(9Z)); TG(16:0/18:0/18:1(11Z)); TG(16:0/18:0/20:3(5Z,8Z,11Z)); TG(16:0/18:0/22:1(13Z)); TG(16:0/18:0/24:1(15Z)); TG(16:0/18:0/18:3(6Z,9Z,12Z)); TG(16:0/18:0/20:2n6); TG(16:0/18:0/20:3n6); TG(16:0/18:0/22:2(13Z,16Z)); TG(16:0/18:0/22:4(7Z,10Z,13Z,16Z)); TG(16:0/18:0/22:5(4Z,7Z,10Z,13Z,16Z)); TG(16:0/18:0/18:3(9Z,12Z,15Z)); TG(16:0/18:0/18:4(6Z,9Z,12Z,15Z)); TG(16:0/18:0/20:4(8Z,11Z,14Z,17Z)); TG(16:0/18:0/20:5(5Z,8Z,11Z,14Z,17Z)); TG(16:0/18:0/22:5(7Z,10Z,13Z,16Z,19Z)); TG(16:0/18:0/22:6(4Z,7Z,10Z,13Z,16Z,19Z)); TG(16:0/18:0/O-18:0); TG(16:0/20:0/16:0); TG(16:0/20:0/18:0); TG(16:0/20:0/22:0); TG(16:0/20:0/24:0); TG(16:0/20:0/14:1(9Z)); TG(16:0/20:0/16:1(9Z)); TG(16:0/20:0/18:1(11Z)); TG(16:0/20:0/18:1(9Z)); TG(16:0/20:0/20:3(5Z,8Z,11Z)); TG(16:0/20:0/22:1(13Z)); TG(16:0/20:0/24:1(15Z)); TG(16:0/20:0/18:2(9Z,12Z)); TG(16:0/20:0/18:3(6Z,9Z,12Z)); TG(16:0/20:0/20:2n6); TG(16:0/20:0/20:3n6); TG(16:0/20:0/22:2(13Z,16Z)); TG(16:0/20:0/22:4(7Z,10Z,13Z,16Z)); TG(16:0/20:0/22:5(4Z,7Z,10Z,13Z,16Z)); TG(16:0/20:0/18:3(9Z,12Z,15Z)); TG(16:0/20:0/18:4(6Z,9Z,12Z,15Z)); TG(16:0/20:0/20:4(8Z,11Z,14Z,17Z)); TG(16:0/20:0/20:5(5Z,8Z,11Z,14Z,17Z)); TG(16:0/20:0/22:5(7Z,10Z,13Z,16Z,19Z)); TG(16:0/20:0/22:6(4Z,7Z,10Z,13Z,16Z,19Z)); TG(16:0/20:0/O-18:0)